Ubiquinone and other terpenoid-quinone biosynthesis in Wigglesworthia glossinidia endosymbiont of Glossina brevipalpis
Subsystem of KBase model GCF_000008885.1, a genome-scale metabolic model of Wigglesworthia glossinidia endosymbiont of Glossina brevipalpis. It holds 12 reactions and 6 genes.
The model file names no subsystems; reactions are grouped by the subsystem or pathway that their identifiers have in BiGG, VMH, KEGG or MetaCyc, so a group may be only a fragment of its pathway.

1. solanesyl-diphosphate:4-hydroxybenzoate nonaprenyltransferase, EC 2.5.1.39
   4-Hydroxybenzoate + Solanesyl diphosphate ⇌ PPi + H+ + Nonaprenyl-4-hydroxybenzoate  (cytosol)
   Genes: WGL_RS00740
   KEGG R07273

2. all-trans-octaprenyl-diphosphate:4-hydroxybenzoate 3-octaprenyltransferase, EC 2.5.1.-, 2.5.1.39
   4-Hydroxybenzoate + Farnesylfarnesylgeraniol → PPi + H+ + 3-Octaprenyl-4-hydroxybenzoate  (cytosol)
   Genes: WGL_RS00740
   KEGG R05615

3. 3-octaprenyl-4-hydroxybenzoate carboxy-lyase, EC 4.1.1.-
   H+ + 3-Octaprenyl-4-hydroxybenzoate → CO2 + 2-Octaprenylphenol  (cytosol)
   Genes: WGL_RS00665 or WGL_RS01745
   KEGG R04986

4. rxn03394, EC 1.14.13.-
   NADPH + O2 + H+ + 2-Octaprenylphenol → H2O + NADP + 2-Octaprenyl-6-hydroxyphenol  (cytosol)
   Genes: WGL_RS00660
   KEGG R04987

5. S-adenosyl-L-methionine:3-(all-trans-octaprenyl)benzene-1,2-diol 2-O-methyltransferase, EC 2.1.1.222
   S-Adenosyl-L-methionine + 2-Octaprenyl-6-hydroxyphenol ⇌ S-Adenosyl-homocysteine + H+ + 2-Octaprenyl-6-methoxyphenol  (cytosol)
   Genes: WGL_RS02460
   KEGG R04988

6. 3-demethylubiquinone-9 3-o-methyltransferase, EC 2.1.1.64
   S-Adenosyl-L-methionine + 2-Octaprenyl-3-methyl-5-hydroxy-6-methoxy-1,4-benzoquinone ⇌ S-Adenosyl-homocysteine + H+ + Ubiquinone-8  (cytosol)
   Genes: WGL_RS02460
   KEGG R05614

7. Chorismate hydroxymutase, EC 5.4.4.2, 5.4.99.6
   Chorismate → Isochorismate  (cytosol)
   KEGG R01717

8. (1R,6R)-6-hydroxy-2-succinylcyclohexa-2,4-diene-1-carboxylate hydrolyase (2-succinylbenzoate-forming), EC 4.2.1.113
   SHCHC → H2O + Succinylbenzoate  (cytosol)
   KEGG R04031

9. O-Succinylbenzoate:CoA ligase (AMP-forming), EC 6.2.1.26
   ATP + CoA + Succinylbenzoate → PPi + AMP + H+ + Succinylbenzoyl-CoA  (cytosol)
   KEGG R04030

10. O-Succinylbenzoyl-CoA 1,4-dihydroxy-2-naphthoate-lyase, EC 4.1.3.36
   Succinylbenzoyl-CoA → CoA + 1-4-Dihydroxy-2-naphthoate  (cytosol)
   KEGG R04150

11. rxn03397_c0, EC 2.1.1.201
   S-Adenosyl-L-methionine + 2-Octaprenyl-6-methoxy-1,4-benzoquinone → S-Adenosyl-homocysteine + H+ + 2-Octaprenyl-3-methyl-6-methoxy-1,4-benzoquinone  (cytosol)
   KEGG R04990

12. 2-Octaprenyl-3-methyl-6-methoxy-1,4-benzoquinone ,NADPH2:oxygen oxidoreductase, EC 1.14.13.-
   NADPH + O2 + H+ + 2-Octaprenyl-3-methyl-6-methoxy-1,4-benzoquinone → H2O + NADP + 2-Octaprenyl-3-methyl-5-hydroxy-6-methoxy-1,4-benzoquinone  (cytosol)
   Genes: WGL_RS02615
   KEGG R06146